AGORA2 Burkholderia cenocepacia AU 1054: Pentose phosphate pathway
Organism: Burkholderia cenocepacia AU 1054
32 reactions and 52 genes.

1. 5-dehydro-D-gluconate reductase, EC 1.1.1.69
   5-Dehydro-D-gluconate + H+ + NADPH <=> D-gluconate + NADP+  (cytosol)
   Genes: BCEN_RS00780 or WP_011544559.1
   MetaNetX MNXR7181

2. gluconate 2-dehydrogenase (acceptor), EC 1.1.99.3
   FAD + D-gluconate => 2-Dehydro-D-gluconate + FADH2  (cytosol)
   Genes: BCEN_RS20575 or BCEN_RS20580 or BCEN_RS20570
   MetaNetX MNXR82947

3. D-gluconate:NAPD oxidoreductase, EC 1.1.1.215
   D-gluconate + NADP+ <=> 2-Dehydro-D-gluconate + H+ + NADPH  (cytosol)
   Genes: WP_012338290.1
   MetaNetX MNXR6884

4. D-Glucono-1,5-lactone lactonohydrolase, EC 3.1.1.17
   Gluconolactone + H2O <=> D-gluconate + H+  (cytosol)
   Genes: BLS50_RS26410 [WP_011549024.1] or BCEN_RS26985
   MetaNetX MNXR5689

5. Gluconate dehydratase, EC 4.2.1.39
   D-gluconate => 2-Dehydro-3-deoxy-D-gluconate + H2O  (cytosol)
   Genes: (BCEN_RS24455 or BCEN_RS10230) or (WP_011546882.1 or WP_011549861.1)
   MetaNetX MNXR7637

6. gluconokinase, EC 2.7.1.12
   ATP + D-gluconate => 6-Phospho-D-gluconate + ADP + H+  (cytosol)
   Genes: BCEN_RS00890 or BCEN_RS00890
   Rhea 19436; KEGG R01737; MetaNetX MNXR100390

7. 6-phosphogluconate dehydratase, EC 4.2.1.12
   6-Phospho-D-gluconate => 2-Dehydro-3-deoxy-D-gluconate 6-phosphate + H2O  (cytosol)
   Genes: 331271.8.180_2.peg
   MetaNetX MNXR1874

8. 2-dehydro-3-deoxy-phosphogluconate aldolase, EC 4.1.2.14
   2-Dehydro-3-deoxy-D-gluconate 6-phosphate => Glyceraldehyde 3-phosphate + Pyruvate  (cytosol)

9. 2-Deoxy-D-ribose-5-phosphate acetaldehyde-lyase, EC 4.1.2.4
   2-deoxy-D-ribose 5-phosphate(2-) <=> Acetaldehyde + Glyceraldehyde 3-phosphate  (cytosol)
   Genes: BCEN_RS07635
   MetaNetX MNXR50871

10. Transaldolase, EC 2.2.1.2
   Glyceraldehyde 3-phosphate + Sedoheptulose 7-phosphate <=> D-Erythrose 4-phosphate + D-Fructose 6-phosphate  (cytosol)
   Genes: 331271.8.1799_41.peg
   KEGG R01827; MetaNetX MNXR104715

11. Sedoheptulose 1,7-bisphosphate D-glyceraldehyde-3-phosphate-lyase, EC 4.1.2.13
   Sedoheptulose 1,7-bisphosphate <=> Dihydroxyacetone phosphate + D-Erythrose 4-phosphate  (cytosol)
   Genes: BCEN_RS10025
   MetaNetX MNXR2186

12. Transketolase, EC 2.2.1.1
   D-Erythrose 4-phosphate + D-xylulose 5-phosphate(2-) <=> D-Fructose 6-phosphate + Glyceraldehyde 3-phosphate  (cytosol)
   Genes: 331271.8.156_42.peg or 331271.8.5469_42.peg or 331271.8.6608_42.peg or 331271.8.6645_43.peg or 331271.8.6646_44.peg
   KEGG R01830; MetaNetX MNXR104869

13. D-xylulose-5-phosphate:thiamin diphosphate glycolaldehydetransferase
   H+ + Thiamine diphosphate + D-xylulose 5-phosphate(2-) <=> alpha,beta-Dihydroxyethyl-ThDP + Glyceraldehyde 3-phosphate  (cytosol)
   Genes: dxs [WP_012338492.1]

14. Transketolase, EC 2.2.1.1
   alpha-D-Ribose 5-phosphate + D-xylulose 5-phosphate(2-) <=> Glyceraldehyde 3-phosphate + Sedoheptulose 7-phosphate  (cytosol)
   Genes: 331271.8.156_42.peg or 331271.8.5469_42.peg or 331271.8.6608_42.peg or 331271.8.6645_43.peg or 331271.8.6646_44.peg
   MetaNetX MNXR104868

15. ATPSedoheptulose 7-phosphate 1-phosphotransferase, EC 2.7.1.11
   ATP + Sedoheptulose 7-phosphate => ADP + H+ + Sedoheptulose 1,7-bisphosphate  (cytosol)
   Genes: BCEN_RS01340
   MetaNetX MNXR4174

16. Phosphogluconate Dehydrogenase, EC 1.1.1.351, 1.1.1.44
   6-Phospho-D-gluconate + NADP+ => CO2 + NADPH + D-ribulose 5-phosphate(2-)  (cytosol)
   Genes: 331271.8.4649_18.peg
   Rhea 10119; KEGG R01528; MetaNetX MNXR100389

17. Ribulose 5-Phosphate 3-Epimerase, EC 5.1.3.1
   D-ribulose 5-phosphate(2-) <=> D-xylulose 5-phosphate(2-)  (cytosol)
   Genes: (WP_011546529.1 or BCEN_RS12810) or (BCEN_RS01915 or WP_011544743.1)
   KEGG R01529; MetaNetX MNXR104083

18. Ribose-5-Phosphate Isomerase, EC 5.3.1.6
   alpha-D-Ribose 5-phosphate <=> D-ribulose 5-phosphate(2-)  (cytosol)
   Genes: 331271.8.1094_39.peg
   MetaNetX MNXR104084

19. Deoxyribokinase, EC 2.7.1.15
   ATP + 2-deoxy-D-ribose => 2-deoxy-D-ribose 5-phosphate(2-) + ADP + H+  (cytosol)
   Genes: WP_011549304.1 or WP_041489218.1 or BCEN_RS07615 or WP_011545352.1 or BCEN_RS05570 or BCEN_RS28405
   Rhea 30874; KEGG R02750; MetaNetX MNXR97781

20. 2-Deoxy-D-Ribose 1-Phosphate 1, 5-Phosphomutase Ec:5.4.2.7
   2-Deoxy-D-ribose 1-phosphate <=> 2-deoxy-D-ribose 5-phosphate(2-)  (cytosol)
   Genes: WP_011548691.1 or BCEN_RS25175
   MetaNetX MNXR4396

21. beta-D-Glucose-6-phosphateNADP+ 1-oxoreductase, EC 1.1.1.49
   beta-D-glucose 6-phosphate + NADP+ <=> 6-phospho-D-glucono-1,5-lactone + H+ + NADPH  (cytosol)
   Genes: 331271.8.497_46.peg or 331271.8.5636_46.peg
   MetaNetX MNXR2456

22. 6-Phosphogluconolactonase, EC 3.1.1.31
   6-phospho-D-glucono-1,5-lactone + H2O => 6-Phospho-D-gluconate + H+  (cytosol)
   Genes: 331271.8.496_31.peg
   Rhea 12559; KEGG R02035; MetaNetX MNXR102539

23. glucose 6-phosphate dehydrogenase
   D-Glucose 6-phosphate + NADP+ => 6-phospho-D-glucono-1,5-lactone + H+ + NADPH  (cytosol)
   Genes: 331271.8.497_46.peg or 331271.8.5636_46.peg

24. Glucose dehydrogenase (ubiquinone-8 as acceptor), periplasmatic
   D-glucose [periplasm] + H2O [periplasm] + Ubiquinone-8 [cytosol] => D-gluconate [periplasm] + H+ [periplasm] + Ubiquinol-8 [cytosol]

25. L-idonate 5-dehydrogenase, EC 1.1.1.264
   5-Dehydro-D-gluconate + H+ + NADH <=> L-Idonate + NAD+  (cytosol)
   Genes: (BCEN_RS00785 or WP_011694141.1) or (WP_011694141.1 or BCEN_RS00785)
   MetaNetX MNXR21918

26. L-indonate 5-dehydrogenase (NADP), EC 1.1.1.264
   5-Dehydro-D-gluconate + H+ + NADPH => L-Idonate + NADP+  (cytosol)
   Genes: (BCEN_RS00785 or WP_011694141.1) or (BCEN_RS00785 or WP_011694141.1)
   MetaNetX MNXR6719

27. Phosphopentomutase, EC 5.4.2.-, 5.4.2.2, 5.4.2.7
   alpha-D-Ribose 1-phosphate <=> alpha-D-Ribose 5-phosphate  (cytosol)
   Genes: WP_011548691.1 or BCEN_RS25175
   MetaNetX MNXR103115

28. Phosphoribosylpyrophosphate Synthetase, EC 2.7.6.1
   ATP + alpha-D-Ribose 5-phosphate <=> AMP + H+ + 5-Phospho-alpha-D-ribose 1-diphosphate  (cytosol)
   Genes: BCEN_RS10895 or WP_011546247.1
   MetaNetX MNXR103215

29. Ribokinase, EC 2.7.1.15
   ATP + D-ribose => ADP + H+ + alpha-D-Ribose 5-phosphate  (cytosol)
   Genes: BCEN_RS05570 or WP_011545352.1 or BCEN_RS07615 or WP_041489218.1 or WP_011549304.1 or BCEN_RS28405
   MetaNetX MNXR103431

30. L-ribulokinase (L-ribulose), EC 2.7.1.16
   ATP + L-Ribulose => ADP + H+ + L-Ribulose 5-phosphate  (cytosol)
   MetaNetX MNXR5448

31. Xylitol Dehydrogenase (D-Xyulose-Forming), EC 1.1.1.9
   NAD+ + xylitol <=> H+ + NADH + D-xylulose  (cytosol)
   Genes: BCEN_RS25035 or BCEN_RS17665
   MetaNetX MNXR84426

32. Xylulokinase, EC 2.7.1.17
   ATP + D-xylulose => ADP + H+ + D-xylulose 5-phosphate(2-)  (cytosol)
   Genes: BCEN_RS09920 or BCEN_RS32180 or BCEN_RS09825 or BCEN_RS25050 or BCEN_RS17670
   KEGG R01639; MetaNetX MNXR105255